Riboflavin metabolism in Mycoplasmopsis pulmonis UAB CTIP
Subsystem of KBase model GCF_000195875.1, a genome-scale metabolic model of Mycoplasmopsis pulmonis UAB CTIP. It holds 9 reactions.
The model file names no subsystems; reactions are grouped by the subsystem or pathway that their identifiers have in BiGG, VMH, KEGG or MetaCyc, so a group may be only a fragment of its pathway.

- D-Ribulose5-phosphate → Formate + H+ + 3-4-dihydroxy-2-butanone4-phosphate in the cytosol. D-ribulose 5-phosphate formate-lyase (L-3,4-dihydroxybutan-2-one 4-phosphate-forming) (EC 4.1.99.12), no gene assigned.
- 4--1-D-Ribitylamino-5-aminouracil + 3-4-dihydroxy-2-butanone4-phosphate → 2 H2O + Phosphate + H+ + 6-7-Dimethyl-8--1-D-ribityllumazine in the cytosol. 5-amino-6-(D-ribitylamino)uracil butanedionetransferase (EC 2.5.1.78), no gene assigned.
- H+ + 2 6-7-Dimethyl-8--1-D-ribityllumazine → Riboflavin + 4--1-D-Ribitylamino-5-aminouracil in the cytosol. 6,7-Dimethyl-8-(1-D-ribityl)lumazine:6,7-dimethyl-8-(1-D-ribityl)lumazine 2,3-butanediyltransferase (EC 2.5.1.9), no gene assigned.
- Phosphate + Riboflavin → H2O + FMN in the cytosol. Riboflavin-5-phosphate phosphohydrolase (acid optimum) (EC 3.1.3.-, 3.1.3.102, 3.1.3.2), no gene assigned.
- AMP + FMN + 2 H+ → H2O + FAD in the cytosol. FAD nucleotidohydrolase (EC 3.6.1.18, 3.6.1.9), no gene assigned.
- 3 H2O + GTP → PPi + Formate + 3 H+ + 2,5-Diamino-6-(5'-phosphoribosylamino)-4-pyrimidineone in the cytosol. GTP 7,8-8,9-dihydrolase (diphosphate-forming) (EC 3.5.4.25), no gene assigned.
- H2O + H+ + 2,5-Diamino-6-(5'-phosphoribosylamino)-4-pyrimidineone → NH3 + 5-Amino-6--5-phosphoribosylaminouracil in the cytosol. 2,5-Diamino-6-hydroxy-4-(5-phosphoribosylamino)-pyrimidine 2-aminohydrolase (EC 3.5.4.26), no gene assigned.
- NADPH + H+ + 5-Amino-6--5-phosphoribosylaminouracil → NADP + 5-Amino-6--5-phosphoribitylaminouracil in the cytosol. 5-amino-6-(5-phosphoribitylamino)uracil:NADP+ 1'-oxidoreductase (EC 1.1.1.193), no gene assigned.
- H2O + 5-Amino-6--5-phosphoribitylaminouracil → Phosphate + 4--1-D-Ribitylamino-5-aminouracil in the cytosol. pyrimidine phosphatase (EC 3.1.3.-, 3.1.3.104), no gene assigned.